# Fatty acid degradation - Vibrio anguillarum 775
KEGG pathway van00071
Organism: Vibrio anguillarum 775 (Prokaryotes > Bacteria > other Gammaproteobacteria > Vibrio)
The steps and any description are KEGG's general ones. This genome's genes are matched to them by orthology.
Class: Metabolism > Lipid metabolism

beta-Oxidation (module M00087, complete in this genome)
Step 1: Palmitoyl-CoA => trans-Hexadec-2-enoyl-CoA. Palmitoyl-CoA + FAD <=> trans-Hexadec-2-enoyl-CoA + FADH2 (R01279, EC 1.3.99.-). Catalysed by acyl-CoA dehydrogenase: VAA_03548, VAA_03137.
Step 2: trans-Hexadec-2-enoyl-CoA <=> (S)-3-Hydroxyhexadecanoyl-CoA. (S)-3-Hydroxyhexadecanoyl-CoA <=> trans-Hexadec-2-enoyl-CoA + H2O (R04738, EC 4.2.1.17). Catalysed by 3-hydroxyacyl-CoA dehydrogenase / enoyl-CoA hydratase / 3-hydroxybutyryl-CoA epimerase: VAA_02360; 3-hydroxyacyl-CoA dehydrogenase / enoyl-CoA hydratase / 3-hydroxybutyryl-CoA epimerase / enoyl-CoA isomerase: VAA_00818.
Step 3: (S)-3-Hydroxyhexadecanoyl-CoA <=> 3-Oxopalmitoyl-CoA. (S)-3-Hydroxyhexadecanoyl-CoA + NAD+ <=> 3-Oxopalmitoyl-CoA + NADH + H+ (R04737, EC 1.1.1.35). Catalysed by 3-hydroxyacyl-CoA dehydrogenase / enoyl-CoA hydratase / 3-hydroxybutyryl-CoA epimerase: VAA_02360; 3-hydroxyacyl-CoA dehydrogenase / enoyl-CoA hydratase / 3-hydroxybutyryl-CoA epimerase / enoyl-CoA isomerase: VAA_00818.
Step 4: 3-Oxopalmitoyl-CoA <=> Tetradecanoyl-CoA + Acetyl-CoA. Tetradecanoyl-CoA + Acetyl-CoA <=> CoA + 3-Oxopalmitoyl-CoA (R03991, EC 2.3.1.16). Catalysed by acetyl-CoA acyltransferase: VAA_00819, VAA_02362.
Step 5: Tetradecanoyl-CoA => trans-Tetradec-2-enoyl-CoA. Tetradecanoyl-CoA + FAD <=> trans-Tetradec-2-enoyl-CoA + FADH2 (R03990, EC 1.3.99.-). Catalysed by acyl-CoA dehydrogenase: VAA_03548, VAA_03137.
Step 6: trans-Tetradec-2-enoyl-CoA <=> (S)-3-Hydroxytetradecanoyl-CoA. (S)-3-Hydroxytetradecanoyl-CoA <=> trans-Tetradec-2-enoyl-CoA + H2O (R04740, EC 4.2.1.17). Catalysed by 3-hydroxyacyl-CoA dehydrogenase / enoyl-CoA hydratase / 3-hydroxybutyryl-CoA epimerase: VAA_02360; 3-hydroxyacyl-CoA dehydrogenase / enoyl-CoA hydratase / 3-hydroxybutyryl-CoA epimerase / enoyl-CoA isomerase: VAA_00818.
Step 7: (S)-3-Hydroxytetradecanoyl-CoA <=> 3-Oxotetradecanoyl-CoA. (S)-3-Hydroxytetradecanoyl-CoA + NAD+ <=> 3-Oxotetradecanoyl-CoA + NADH (R04739, EC 1.1.1.35). Catalysed by 3-hydroxyacyl-CoA dehydrogenase / enoyl-CoA hydratase / 3-hydroxybutyryl-CoA epimerase: VAA_02360; 3-hydroxyacyl-CoA dehydrogenase / enoyl-CoA hydratase / 3-hydroxybutyryl-CoA epimerase / enoyl-CoA isomerase: VAA_00818.
Step 8: 3-Oxotetradecanoyl-CoA <=> Lauroyl-CoA + Acetyl-CoA. Lauroyl-CoA + Acetyl-CoA <=> CoA + 3-Oxotetradecanoyl-CoA (R03858, EC 2.3.1.16). Catalysed by acetyl-CoA acyltransferase: VAA_00819, VAA_02362.
Step 9: Lauroyl-CoA => 2-trans-Dodecenoyl-CoA. Lauroyl-CoA + FAD <=> 2-trans-Dodecenoyl-CoA + FADH2 (R03857, EC 1.3.99.-). Catalysed by acyl-CoA dehydrogenase: VAA_03548, VAA_03137.
Step 10: 2-trans-Dodecenoyl-CoA <=> (S)-3-Hydroxydodecanoyl-CoA. (S)-3-Hydroxydodecanoyl-CoA <=> 2-trans-Dodecenoyl-CoA + H2O (R04170, EC 4.2.1.17). Catalysed by 3-hydroxyacyl-CoA dehydrogenase / enoyl-CoA hydratase / 3-hydroxybutyryl-CoA epimerase: VAA_02360; 3-hydroxyacyl-CoA dehydrogenase / enoyl-CoA hydratase / 3-hydroxybutyryl-CoA epimerase / enoyl-CoA isomerase: VAA_00818.
Step 11: (S)-3-Hydroxydodecanoyl-CoA <=> 3-Oxododecanoyl-CoA. (S)-3-Hydroxydodecanoyl-CoA + NAD+ <=> 3-Oxododecanoyl-CoA + NADH + H+ (R04741, EC 1.1.1.35). Catalysed by 3-hydroxyacyl-CoA dehydrogenase / enoyl-CoA hydratase / 3-hydroxybutyryl-CoA epimerase: VAA_02360; 3-hydroxyacyl-CoA dehydrogenase / enoyl-CoA hydratase / 3-hydroxybutyryl-CoA epimerase / enoyl-CoA isomerase: VAA_00818.
Step 12: 3-Oxododecanoyl-CoA <=> Decanoyl-CoA + Acetyl-CoA. Decanoyl-CoA + Acetyl-CoA <=> CoA + 3-Oxododecanoyl-CoA (R04742, EC 2.3.1.16). Catalysed by acetyl-CoA acyltransferase: VAA_00819, VAA_02362.
Step 13: Decanoyl-CoA => trans-Dec-2-enoyl-CoA. Decanoyl-CoA + FAD <=> trans-Dec-2-enoyl-CoA + FADH2 (R04754, EC 1.3.99.-). Catalysed by acyl-CoA dehydrogenase: VAA_03548, VAA_03137.
Step 14: trans-Dec-2-enoyl-CoA <=> (S)-Hydroxydecanoyl-CoA. (S)-Hydroxydecanoyl-CoA <=> trans-Dec-2-enoyl-CoA + H2O (R04744, EC 4.2.1.17). Catalysed by 3-hydroxyacyl-CoA dehydrogenase / enoyl-CoA hydratase / 3-hydroxybutyryl-CoA epimerase: VAA_02360; 3-hydroxyacyl-CoA dehydrogenase / enoyl-CoA hydratase / 3-hydroxybutyryl-CoA epimerase / enoyl-CoA isomerase: VAA_00818.
Step 15: (S)-Hydroxydecanoyl-CoA <=> 3-Oxodecanoyl-CoA. Reaction R04743. No gene is listed for this step.
Step 16: 3-Oxodecanoyl-CoA <=> Octanoyl-CoA + Acetyl-CoA. Octanoyl-CoA + Acetyl-CoA <=> CoA + 3-Oxodecanoyl-CoA (R03778, EC 2.3.1.16). Catalysed by acetyl-CoA acyltransferase: VAA_00819, VAA_02362.
Step 17: Octanoyl-CoA => trans-Oct-2-enoyl-CoA. Octanoyl-CoA + FAD <=> trans-Oct-2-enoyl-CoA + FADH2 (R03777, EC 1.3.99.-). Catalysed by acyl-CoA dehydrogenase: VAA_03548, VAA_03137.
Step 18: trans-Oct-2-enoyl-CoA <=> (S)-3-Hydroxyoctanoyl-CoA. (S)-3-Hydroxyoctanoyl-CoA <=> trans-Oct-2-enoyl-CoA + H2O (R04746, EC 4.2.1.17). Catalysed by 3-hydroxyacyl-CoA dehydrogenase / enoyl-CoA hydratase / 3-hydroxybutyryl-CoA epimerase: VAA_02360; 3-hydroxyacyl-CoA dehydrogenase / enoyl-CoA hydratase / 3-hydroxybutyryl-CoA epimerase / enoyl-CoA isomerase: VAA_00818.
Step 19: (S)-3-Hydroxyoctanoyl-CoA <=> 3-Oxooctanoyl-CoA. (S)-3-Hydroxyoctanoyl-CoA + NAD+ <=> 3-Oxooctanoyl-CoA + NADH + H+ (R04745, EC 1.1.1.35). Catalysed by 3-hydroxyacyl-CoA dehydrogenase / enoyl-CoA hydratase / 3-hydroxybutyryl-CoA epimerase: VAA_02360; 3-hydroxyacyl-CoA dehydrogenase / enoyl-CoA hydratase / 3-hydroxybutyryl-CoA epimerase / enoyl-CoA isomerase: VAA_00818.
Step 20: 3-Oxooctanoyl-CoA <=> Hexanoyl-CoA + Acetyl-CoA. Hexanoyl-CoA + Acetyl-CoA <=> CoA + 3-Oxooctanoyl-CoA (R04747, EC 2.3.1.16). Catalysed by acetyl-CoA acyltransferase: VAA_00819, VAA_02362.
Step 21: Hexanoyl-CoA => trans-Hex-2-enoyl-CoA. Hexanoyl-CoA + FAD <=> trans-Hex-2-enoyl-CoA + FADH2 (R04751, EC 1.3.99.-). Catalysed by acyl-CoA dehydrogenase: VAA_03548, VAA_03137.
Step 22: trans-Hex-2-enoyl-CoA <=> (S)-Hydroxyhexanoyl-CoA. (S)-Hydroxyhexanoyl-CoA <=> trans-Hex-2-enoyl-CoA + H2O (R04749, EC 4.2.1.17). Catalysed by 3-hydroxyacyl-CoA dehydrogenase / enoyl-CoA hydratase / 3-hydroxybutyryl-CoA epimerase: VAA_02360; 3-hydroxyacyl-CoA dehydrogenase / enoyl-CoA hydratase / 3-hydroxybutyryl-CoA epimerase / enoyl-CoA isomerase: VAA_00818.
Step 23: (S)-Hydroxyhexanoyl-CoA <=> 3-Oxohexanoyl-CoA. (S)-Hydroxyhexanoyl-CoA + NAD+ <=> 3-Oxohexanoyl-CoA + NADH + H+ (R04748, EC 1.1.1.35). Catalysed by 3-hydroxyacyl-CoA dehydrogenase / enoyl-CoA hydratase / 3-hydroxybutyryl-CoA epimerase: VAA_02360; 3-hydroxyacyl-CoA dehydrogenase / enoyl-CoA hydratase / 3-hydroxybutyryl-CoA epimerase / enoyl-CoA isomerase: VAA_00818.
Step 24: 3-Oxohexanoyl-CoA <=> Butanoyl-CoA + Acetyl-CoA. Acetyl-CoA + Butanoyl-CoA <=> CoA + 3-Oxohexanoyl-CoA (R01177, EC 2.3.1.16). Catalysed by acetyl-CoA acyltransferase: VAA_00819, VAA_02362.
Step 25: Butanoyl-CoA => Crotonoyl-CoA. Butanoyl-CoA + FAD <=> FADH2 + Crotonoyl-CoA (R01175, EC 1.3.99.-). Catalysed by acyl-CoA dehydrogenase: VAA_03548, VAA_03137.
Step 26: Crotonoyl-CoA <=> (S)-3-Hydroxybutanoyl-CoA. (S)-3-Hydroxybutanoyl-CoA <=> Crotonoyl-CoA + H2O (R03026, EC 4.2.1.17). Catalysed by 3-hydroxyacyl-CoA dehydrogenase / enoyl-CoA hydratase / 3-hydroxybutyryl-CoA epimerase: VAA_02360; 3-hydroxyacyl-CoA dehydrogenase / enoyl-CoA hydratase / 3-hydroxybutyryl-CoA epimerase / enoyl-CoA isomerase: VAA_00818.
Step 27: (S)-3-Hydroxybutanoyl-CoA <=> Acetoacetyl-CoA. (S)-3-Hydroxybutanoyl-CoA + NAD+ <=> Acetoacetyl-CoA + NADH + H+ (R01975, EC 1.1.1.35). Catalysed by 3-hydroxyacyl-CoA dehydrogenase / enoyl-CoA hydratase / 3-hydroxybutyryl-CoA epimerase: VAA_02360; 3-hydroxyacyl-CoA dehydrogenase / enoyl-CoA hydratase / 3-hydroxybutyryl-CoA epimerase / enoyl-CoA isomerase: VAA_00818.
Step 28: Acetoacetyl-CoA <=> Acetyl-CoA. 2 Acetyl-CoA <=> CoA + Acetoacetyl-CoA (R00238, EC 2.3.1.16). Catalysed by acetyl-CoA acyltransferase: VAA_00819, VAA_02362.

Further reactions
Hexadecanoic acid <=> Palmitoyl-CoA. ATP + Hexadecanoic acid + CoA <=> AMP + Palmitoyl-CoA + Diphosphate (R01280, EC 6.2.1.3). Catalysed by long-chain-fatty-acid---CoA ligase: VAA_03797, VAA_02330, VAA_03659, VAA_03297.
(S)-3-Hydroxybutanoyl-CoA <=> (R)-3-Hydroxybutanoyl-CoA (R03276, EC 5.1.2.3). Catalysed by 3-hydroxyacyl-CoA dehydrogenase / enoyl-CoA hydratase / 3-hydroxybutyryl-CoA epimerase: VAA_02360; 3-hydroxyacyl-CoA dehydrogenase / enoyl-CoA hydratase / 3-hydroxybutyryl-CoA epimerase / enoyl-CoA isomerase: VAA_00818.
cis,cis-3,6-Dodecadienoyl-CoA <=> trans,cis-Lauro-2,6-dienoyl-CoA (R04756, EC 5.3.3.8). Catalysed by 3-hydroxyacyl-CoA dehydrogenase / enoyl-CoA hydratase / 3-hydroxybutyryl-CoA epimerase / enoyl-CoA isomerase: VAA_00818.
Primary alcohol <=> Aldehyde. Primary alcohol + NAD+ <=> Aldehyde + NADH + H+ (R00623, EC 1.1.1.1). Catalysed by S-(hydroxymethyl)glutathione dehydrogenase / alcohol dehydrogenase: VAA_01187; acetaldehyde dehydrogenase / alcohol dehydrogenase: VAA_03354.

Modules complete in this genome
beta-Oxidation, acyl-CoA synthesis (M00086)
beta-Oxidation (M00087)
